Gut microbiome atlas model msp_0772: Alanine, aspartate and glutamate metabolism
Organism: Clostridiales bacterium 1 7 47FAA  & VE202-28 (metagenomic species pangenome msp_0772)
14 reactions.
The model file names no subsystems; reactions are grouped by the subsystem or pathway that their identifiers have in BiGG, VMH, KEGG or MetaCyc, so a group may be only a fragment of its pathway.

- H2O + 2-Oxoglutaramate => NH3 + 2-Oxoglutarate in the cytosol. 2-Oxoglutaramate amidohydrolase (EC 3.5.1.3), no gene assigned.
- NADPH + 2-Oxoglutarate + L-Glutamine + H+ => NADP + 2 L-Glutamate in the cytosol. L-Glutamate:NADP+ oxidoreductase (transaminating) (EC 1.4.1.13), no gene assigned.
- ATP + NH3 + L-Glutamate => ADP + Phosphate + L-Glutamine + H+ in the cytosol. L-Glutamate:ammonia ligase (ADP-forming) (EC 6.3.1.2), no gene assigned.
- H2O + L-Glutamine => NH3 + L-Glutamate in the cytosol. L-Glutamine amidohydrolase (EC 3.5.1.2, 3.5.1.38, 6.3.5.5), no gene assigned.
- 2-Oxoglutarate + GABA <=> L-Glutamate + 4-Oxobutanoate in the cytosol. 4-Aminobutanoate:2-oxoglutarate aminotransferase (EC 2.6.1.19), no gene assigned.
- H2O + ATP + L-Aspartate + L-Glutamine => PPi + AMP + L-Glutamate + L-Asparagine in the cytosol. L-aspartate:L-glutamine amido-ligase (AMP-forming) (EC 6.3.5.4), no gene assigned.
- L-Glutamine + D-fructose-6-phosphate => L-Glutamate + D-Glucosamine phosphate in the cytosol. L-Glutamine:D-fructose-6-phosphate aminotransferase (hexose (EC 2.6.1.16), no gene assigned.
- NADPH + NH3 + 2-Oxoglutarate + H+ => H2O + NADP + L-Glutamate in the cytosol. L-Glutamate:NADP+ oxidoreductase (deaminating) (EC 1.4.1.3, 1.4.1.4), no gene assigned.
- H2O + 2-Oxosuccinamate => NH3 + Oxaloacetate in the cytosol. 2-Oxosuccinamate amidohydrolase (EC 3.5.1.3), no gene assigned.
- H2O + O2 + L-Aspartate => NH3 + H2O2 + Oxaloacetate in the cytosol. L-Aspartic acid:oxygen oxidoreductase (deaminating) (EC 1.4.3.2, 1.4.3.16), no gene assigned.
- NADH + NH3 + Pyruvate + H+ => H2O + NAD + L-Alanine in the cytosol. L-Alanine:NAD+ oxidoreductase (deaminating) (EC 1.4.1.1), no gene assigned.
- ATP + NH3 + L-Aspartate => PPi + AMP + L-Asparagine in the cytosol. L-Aspartate:ammonia ligase (AMP-forming) (EC 6.3.1.1), no gene assigned.
- L-Aspartate => NH3 + Fumarate in the cytosol. L-Aspartate ammonia-lyase (EC 3.5.1.38, 4.3.1.1), no gene assigned.
- L-Argininosuccinate => L-Arginine + Fumarate in the cytosol. N-(L-Argininosuccinate) arginie-lyase (EC 4.3.2.1), no gene assigned.